One subsystem of iJM658 (AndrasHartmann/OptPipe), a genome-scale metabolic model of an organism or community that the file does not name: 3 reactions.
The model file names no subsystems; reactions are grouped by the subsystem or pathway that their identifiers have in BiGG, VMH, KEGG or MetaCyc, so a group may be only a fragment of its pathway.

reaction | equation | compartment | EC | gene rule | PMID
Geranylgeranyl-diphosphate:geranylgeranyl-diphosphate | H+ + 2 Geranylgeranyl diphosphate -> Diphosphate + Prephytoene diphosphate | cytoplasm | - | - | -
PREDP:geranylgeranyl-diphosphate | Prephytoene diphosphate -> H+ + Diphosphate + Phytoene | cytoplasm | - | - | -
PREDP:geranylgeranyl-diphosphate | Prephytoene diphosphate -> H+ + Diphosphate + 15-cis-Phytoene | cytoplasm | - | - | -

Subsystem: Carotenoid biosynthesis